One subsystem of PJ (cumbof/muODE), a genome-scale metabolic model of an organism or community that the file does not name: 7 reactions and 2 genes.

reaction | equation | compartment | EC | gene rule | PMID
3-aminopropanal:NAD+ oxidoreductase | 2 H+ + NADH + beta-Alanine ⇌ H2O + NAD + 3-Aminopropanal | cytosol | 1.2.1.3 | CP102285_1_1276 | -
putrescine:2-oxoglutarate aminotransferase | 2-Oxoglutarate + Putrescine → L-Glutamate + 4-Aminobutanal | cytosol | 2.6.1.82 | CP102285_1_34 | -
5-Aminopentanoate:2-oxoglutarate aminotransferase | 2-Oxoglutarate + 5-Aminopentanoate ⇌ L-Glutamate + 5-Oxopentanoate | cytosol | 2.6.1.48 | CP102285_1_34 | -
glutarate-semialdehyde:NAD+ oxidoreductase | H2O + NAD + 5-Oxopentanoate ⇌ 2 H+ + NADH + Glutarate | cytosol | 1.2.1.20 | CP102285_1_1276 | -
4-aminobutanal:NAD+ 1-oxidoreductase | H2O + NAD + 4-Aminobutanal → 2 H+ + NADH + GABA | cytosol | 1.2.1.3 | CP102285_1_1276 | -
rxn05118 | 4-Aminobutanal ⇌ H2O + 1-Pyrroline | cytosol | 2.6.1.82 | CP102285_1_34 | -
1-pyrroline dehydrogenase | 2 H2O + NAD + 1-Pyrroline → 2 H+ + NADH + GABA | cytosol | 1.2.1.19 | CP102285_1_1276 | -

Subsystem: L-lysine degradation X